One subsystem of NT5052 (franciscozorrilla/melanie_screen_GEMs), a genome-scale metabolic model of an organism or community that the file does not name: 3 reactions and 2 genes.
The model file names no subsystems; reactions are grouped by the subsystem or pathway that their identifiers have in BiGG, VMH, KEGG or MetaCyc, so a group may be only a fragment of its pathway.

1. Starch hydrolysis by alpha-1,4-amylase and alpha-1,6 pullulanase
   499 H2O + Starch n=1200 repeat units (300 repeat units amylose, 900 repeat units amylopectin, corresponds to potatoe starch) → 100 D-Glucose + 100 Maltose + 300 Maltotriose  (extracellular space)
   Genes: NZ_JADNLF010000006_1_145 and NZ_JADNLF010000008_1_21

2. Amylose hydrolysis by alpha-1,4-amylase
   199 H2O + Amylose (n=300 repeat units, alpha-1,4-glc) → 100 D-Glucose + 100 Maltose  (extracellular space)
   Genes: NZ_JADNLF010000006_1_145

3. Pullulane hydrolysis by alpha-1,6 pullulanase and ?
   399 H2O + Pullulan (n=1200 repeat units, alpha-1,4 and alph-1,6 bounds) → 400 Maltotriose  (extracellular space)
   Genes: NZ_JADNLF010000008_1_21

Subsystem: Starch metabolism